# Cardiolipin Biosynthesis CL(i-13:0/a-13:0/i-13:0/i-14:0) (SMP0055397, PW056314)

Organism: Homo sapiens
Category: Disease

## Description
Cardiolipin (CL) is an important component of the inner mitochondrial membrane where it constitutes about 20% of the total lipid composition. It is essential for the optimal function of numerous enzymes that are involved in mitochondrial energy metabolism. (Wikipedia) Cardiolipin biosynthesis occurs mainly in the mitochondria, but there also exists an alternative synthesis route for CDP-diacylglycerol that takes place in the endoplasmic reticulum. This second route may supplement this pathway. All membrane-localized enzymes are coloured dark green in the image. First, dihydroxyacetone phosphate (or glycerone phosphate) from glycolysis is used by the cytosolic enzyme glycerol-3-phosphate dehydrogenase [NAD(+)] to synthesize sn-glycerol 3-phosphate. Second, the mitochondrial outer membrane enzyme glycerol-3-phosphate acyltransferase esterifies an acyl-group to the sn-1 position of sn-glycerol 3-phosphate to form 1-acyl-sn-glycerol 3-phosphate (lysophosphatidic acid or LPA). Third, the enzyme 1-acyl-sn-glycerol-3-phosphate acyltransferase converts LPA into phosphatidic acid (PA or 1,2-diacyl-sn-glycerol 3-phosphate) by esterifying an acyl-group to the sn-2 position of the glycerol backbone. PA is then transferred to the inner mitochondrial membrane to continue cardiolipin synthesis. Fourth, magnesium-dependent phosphatidate cytidylyltransferase catalyzes the conversion of PA into CDP-diacylglycerol. Fifth, CDP-diacylglycerol--glycerol-3-phosphate 3-phosphatidyltransferase synthesizes phosphatidylglycerophosphate (PGP). Sixth, phosphatidylglycerophosphatase and protein-tyrosine phosphatase dephosphorylates PGP to form phosphatidylglycerol (PG). Last, cardiolipin synthase catalyzes the synthesis of cardiolipin by transferring a phosphatidyl group from a second CDP-diacylglycerol to PG. It requires a divalent metal cation cofactor. Newly synthesized cardiolipins undergo remodeling, a process carried out by the enzyme tafazzin. A mutated tafazzin gene disrupts this post-synthetic remodeling and causes Barth syndrome (BTHS), an X-linked human disease (PMID: 16973164). BTHS patients seem to lack acyl specificity and consequently, many potential cardiolipin species can exist (PMID: 16226238).

## Proteins
Phosphatidate cytidylyltransferase 2 (CDS2, O95674); Cardiolipin synthase (CRLS1, Q9UJA2); CDP-diacylglycerol--glycerol-3-phosphate 3-phosphatidyltransferase, mitochondrial (PGS1, Q32NB8); Glycerol-3-phosphate acyltransferase 1, mitochondrial (GPAM, Q9HCL2); Glycerol-3-phosphate dehydrogenase [NAD(+)], cytoplasmic (GPD1, P21695); Phosphatidylglycerophosphatase and protein-tyrosine phosphatase 1 (PTPMT1, Q8WUK0); 1-acyl-sn-glycerol-3-phosphate acyltransferase epsilon (AGPAT5, Q9NUQ2)

## Metabolites
Anteisotridecanoyl-CoA; CDP-DG(i-13:0/a-13:0); CDP-DG(i-13:0/i-14:0); CL(i-13:0/a-13:0/i-13:0/i-14:0); Coenzyme A; Cytidine monophosphate; Cytidine triphosphate; Dihydroxyacetone phosphate; Glycerol 3-phosphate; Hydrogen Ion; Isotridecanoyl-CoA; LPA(i-13:0/0:0); NAD; NADH; PA(i-13:0/a-13:0); PG(i-13:0/a-13:0); PGP(i-13:0/a-13:0); Phosphate; Pyrophosphate; Water

## Reactions
1. NADH + Dihydroxyacetone phosphate + Hydrogen Ion => NAD + Glycerol 3-phosphate; catalyst: Glycerol-3-phosphate dehydrogenase [NAD(+)], cytoplasmic (GPD1)
2. Isotridecanoyl-CoA + Glycerol 3-phosphate => Coenzyme A + LPA(i-13:0/0:0); catalyst: Glycerol-3-phosphate acyltransferase 1, mitochondrial (GPAM)
3. Anteisotridecanoyl-CoA + LPA(i-13:0/0:0) => Coenzyme A + PA(i-13:0/a-13:0); catalyst: 1-acyl-sn-glycerol-3-phosphate acyltransferase epsilon (AGPAT5)
4. Cytidine triphosphate + PA(i-13:0/a-13:0) => CDP-DG(i-13:0/a-13:0) + Pyrophosphate; catalyst: Phosphatidate cytidylyltransferase 2 (CDS2); EC 2.7.7.41
5. CDP-DG(i-13:0/a-13:0) + Glycerol 3-phosphate => Cytidine monophosphate + PGP(i-13:0/a-13:0); catalyst: CDP-diacylglycerol--glycerol-3-phosphate 3-phosphatidyltransferase, mitochondrial (PGS1); EC 2.7.8.5
6. PGP(i-13:0/a-13:0) + Water => PG(i-13:0/a-13:0) + Phosphate; catalyst: Phosphatidylglycerophosphatase and protein-tyrosine phosphatase 1 (PTPMT1)
7. CDP-DG(i-13:0/i-14:0) + PG(i-13:0/a-13:0) => Cytidine monophosphate + CL(i-13:0/a-13:0/i-13:0/i-14:0); catalyst: Cardiolipin synthase (CRLS1)

## Linked pathways
Glycolysis via Dihydroxyacetone phosphate

## References
PMID 16678169, PMID 21173190, PMID 22409430, PMID 18238778, PMID 16460752, PMID 24549054, PMID 7772607, PMID 14702039, PMID 17974005